One subsystem of EMBL GEMs Eggerthella lenta DSM 2243, a genome-scale metabolic model of Eggerthella lenta DSM 2243: 3 reactions and 5 genes.
The model file names no subsystems; reactions are grouped by the subsystem or pathway that their identifiers have in BiGG, VMH, KEGG or MetaCyc, so a group may be only a fragment of its pathway.

1. Inorganic diphosphatase, EC 3.6.1.1
   H2O + Diphosphate => H+ + 2 Phosphate  (cytosol)
   Genes: mazG or LUA64_RS02790 or WP_015760113.1 or WP_015760304.1

2. Inorganic triphosphatase, EC 3.6.1.25
   H2O + Inorganic triphosphate => H+ + Phosphate + Diphosphate  (cytosol)
   Genes: LUA64_RS02790 or WP_015760113.1

3. Phosphoenolpyruvate carboxylase, EC 4.1.1.31
   CO2 + H2O + Phosphoenolpyruvate => H+ + Oxaloacetate + Phosphate  (cytosol)
   Genes: WP_009608513.1

Genes: mazG, LUA64_RS02790, WP_015760113.1, WP_015760304.1, WP_009608513.1

Subsystem: Anaplerotic Reactions